# Microbial metabolism in diverse environments - Natrinema sp. J7-2 (part 1 of 2)
KEGG pathway nat01120
Organism: Natrinema sp. J7-2 (Prokaryotes > Archaea > Methanobacteriota > Natrinema)
The steps and any description are KEGG's general ones. This genome's genes are matched to them by orthology.
Only part of this genome's gene assignments is listed here.
Class: Pathway map

F420 biosynthesis, archaea (module M00378, complete in this genome):
1. 5-Amino-6-(1-D-ribitylamino)uracil <=> 5-Amino-5-(4-hydroxybenzyl)-6-(D-ribitylimino)-5,6-dihydrouracil. 5-Amino-6-(1-D-ribitylamino)uracil + L-Tyrosine + S-Adenosyl-L-methionine <=> 5-Amino-5-(4-hydroxybenzyl)-6-(D-ribitylimino)-5,6-dihydrouracil + Iminoglycine + L-Methionine + 5'-Deoxyadenosine (R12161, EC 2.5.1.147). Catalysed by 5-amino-6-(D-ribitylamino)uracil---L-tyrosine 4-hydroxyphenyl transferase: NJ7G_3947.
2. 5-Amino-5-(4-hydroxybenzyl)-6-(D-ribitylimino)-5,6-dihydrouracil <=> 7,8-Didemethyl-8-hydroxy-5-deazariboflavin. 5-Amino-5-(4-hydroxybenzyl)-6-(D-ribitylimino)-5,6-dihydrouracil + S-Adenosyl-L-methionine <=> 7,8-Didemethyl-8-hydroxy-5-deazariboflavin + Ammonia + L-Methionine + 5'-Deoxyadenosine (R12162, EC 4.3.1.32). Catalysed by 7,8-didemethyl-8-hydroxy-5-deazariboflavin synthase: NJ7G_3940.
3. New starting compound: (2S)-2-Phospholactate <=> (2S)-Lactyl-2-diphospho-5'-guanosine. (2S)-2-Phospholactate + GTP <=> (2S)-Lactyl-2-diphospho-5'-guanosine + Diphosphate (R09397, EC 2.7.7.68). Catalysed by 2-phospho-L-lactate/phosphoenolpyruvate guanylyltransferase: NJ7G_3939.
4. (2S)-Lactyl-2-diphospho-5'-guanosine + 7,8-Didemethyl-8-hydroxy-5-deazariboflavin <=> Coenzyme F420-0. 7,8-Didemethyl-8-hydroxy-5-deazariboflavin + (2S)-Lactyl-2-diphospho-5'-guanosine <=> Coenzyme F420-0 + GMP (R09398, EC 2.7.8.28). Catalysed by LPPG:FO 2-phospho-L-lactate transferase: NJ7G_0764.
5. Coenzyme F420-0 <=> Coenzyme F420-1. Coenzyme F420-0 + GTP + L-Glutamate <=> Coenzyme F420-1 + GDP + Orthophosphate (R09399, EC 6.3.2.31). Catalysed by coenzyme F420-0:L-glutamate ligase / coenzyme F420-1:gamma-L-glutamate ligase: NJ7G_2904.
6. Coenzyme F420-1 <=> Coenzyme F420. Coenzyme F420-1 + GTP + L-Glutamate <=> Coenzyme F420 + GDP + Orthophosphate (R09400, EC 6.3.2.34). Catalysed by coenzyme F420-0:L-glutamate ligase / coenzyme F420-1:gamma-L-glutamate ligase: NJ7G_2904.

Semi-phosphorylative Entner-Doudoroff pathway, gluconate => glycerate-3P (module M00308, complete in this genome):
1. D-Gluconic acid <=> 2-Dehydro-3-deoxy-D-gluconate. D-Gluconic acid <=> 2-Dehydro-3-deoxy-D-gluconate + H2O (R01538, EC 4.2.1.140). Catalysed by gluconate/galactonate dehydratase: NJ7G_1251.
2. 2-Dehydro-3-deoxy-D-gluconate <=> 2-Dehydro-3-deoxy-6-phospho-D-gluconate. ATP + 2-Dehydro-3-deoxy-D-gluconate <=> ADP + 2-Dehydro-3-deoxy-6-phospho-D-gluconate (R01541, EC 2.7.1.45). Catalysed by 2-dehydro-3-deoxygluconokinase: NJ7G_2215.
3. 2-Dehydro-3-deoxy-6-phospho-D-gluconate <=> D-Glyceraldehyde 3-phosphate + Pyruvate (R05605, EC 4.1.2.14, 4.1.2.55). Catalysed by 2-dehydro-3-deoxyphosphogluconate aldolase / (4S)-4-hydroxy-2-oxoglutarate aldolase: NJ7G_1252.
4. D-Glyceraldehyde 3-phosphate <=> 3-Phospho-D-glyceroyl phosphate. D-Glyceraldehyde 3-phosphate + Orthophosphate + NAD+ <=> 3-Phospho-D-glyceroyl phosphate + NADH + H+ (R01061, EC 1.2.1.59). Catalysed by glyceraldehyde-3-phosphate dehydrogenase (NAD(P)+) (phosphorylating): NJ7G_0220. Alternatively: D-Glyceraldehyde 3-phosphate + Orthophosphate + NADP+ <=> 3-Phospho-D-glyceroyl phosphate + NADPH + H+ (R01063, EC 1.2.1.59). Catalysed by glyceraldehyde-3-phosphate dehydrogenase (NAD(P)+) (phosphorylating): NJ7G_0220.
5. 3-Phospho-D-glyceroyl phosphate <=> 3-Phospho-D-glycerate. ATP + 3-Phospho-D-glycerate <=> ADP + 3-Phospho-D-glyceroyl phosphate (R01512, EC 2.7.2.3). Catalysed by phosphoglycerate kinase: NJ7G_3307.

CAM (Crassulacean acid metabolism), dark (module M00168, complete in this genome):
1. Phosphoenolpyruvate + CO2 <=> Oxaloacetate. Orthophosphate + Oxaloacetate <=> H2O + Phosphoenolpyruvate + CO2 (R00345, EC 4.1.1.31). Catalysed by phosphoenolpyruvate carboxylase: NJ7G_1274.
2. Oxaloacetate <=> (S)-Malate. (S)-Malate + NAD+ <=> Oxaloacetate + NADH + H+ (R00342, EC 1.1.1.37). Catalysed by malate dehydrogenase: NJ7G_0417.

Methylaspartate cycle (module M00740, partly present):
1. Oxaloacetate + Acetyl-CoA <=> Citrate. Citrate + CoA <=> Acetyl-CoA + H2O + Oxaloacetate (R00351, EC 2.3.3.1, 2.3.3.5). Catalysed by citrate synthase: NJ7G_2202, NJ7G_2889, NJ7G_2890.
2. Citrate <=> cis-Aconitate. Citrate <=> cis-Aconitate + H2O (R01325, EC 4.2.1.3). Catalysed by aconitate hydratase: NJ7G_2552.
3. cis-Aconitate <=> Isocitrate. Isocitrate <=> cis-Aconitate + H2O (R01900, EC 4.2.1.3). Catalysed by aconitate hydratase: NJ7G_2552.
4. Isocitrate <=> Oxalosuccinate. Isocitrate + NADP+ <=> Oxalosuccinate + NADPH + H+ (R01899, EC 1.1.1.42). Catalysed by isocitrate dehydrogenase: NJ7G_4208.
5. Oxalosuccinate <=> 2-Oxoglutarate. Oxalosuccinate <=> 2-Oxoglutarate + CO2 (R00268, EC 1.1.1.42). Catalysed by isocitrate dehydrogenase: NJ7G_4208.
6. 2-Oxoglutarate <=> L-Glutamate. L-Glutamate + NADP+ + H2O <=> 2-Oxoglutarate + Ammonia + NADPH + H+ (R00248, EC 1.4.1.3). Catalysed by glutamate dehydrogenase (NAD(P)+): NJ7G_1599, NJ7G_1939, NJ7G_2174, NJ7G_3635.
7. L-Glutamate <=> L-threo-3-Methylaspartate. L-threo-3-Methylaspartate <=> L-Glutamate (R00262, EC 5.4.99.1). Catalysed by methylaspartate mutase sigma subunit: NJ7G_2163, NJ7G_3293; methylaspartate mutase epsilon subunit: NJ7G_3292.
8. L-threo-3-Methylaspartate <=> Mesaconate. L-threo-3-Methylaspartate <=> Mesaconate + Ammonia (R03696, EC 4.3.1.2). Catalysed by methylaspartate ammonia-lyase: NJ7G_3291.
9. Mesaconate <=> 2-Methylfumaryl-CoA. Succinyl-CoA + Mesaconate <=> Succinate + 2-Methylfumaryl-CoA (R10904, EC 2.8.3.26). Catalysed by succinyl-CoA:mesaconate CoA transferase: NJ7G_3294.
10. 2-Methylfumaryl-CoA <=> L-erythro-3-Methylmalyl-CoA. L-erythro-3-Methylmalyl-CoA <=> 2-Methylfumaryl-CoA + H2O (R05076, EC 4.2.1.148). Catalysed by 2-methylfumaryl-CoA hydratase: NJ7G_3290.
11. L-erythro-3-Methylmalyl-CoA <=> Glyoxylate. Propanoyl-CoA + Glyoxylate <=> L-erythro-3-Methylmalyl-CoA (R00934, EC 4.1.3.24). Catalysed by beta-methylmalyl-CoA/(S)-malyl-CoA lyase: NJ7G_3289.
12. Glyoxylate + Acetyl-CoA <=> L-Malyl-CoA. Reaction R00473.
13. L-Malyl-CoA <=> (S)-Malate. Reaction R10612.
14. (S)-Malate <=> Oxaloacetate. Reaction R00342 (NJ7G_0417), as in step 2 of module M00168.

Reductive citrate cycle (Arnon-Buchanan cycle) (module M00173, partly present):
1. Acetyl-CoA <=> Pyruvate. 2 Reduced ferredoxin + Acetyl-CoA + CO2 + 2 H+ <=> 2 Oxidized ferredoxin + Pyruvate + CoA (R01196, EC 1.2.7.1, 1.2.7.11). Catalysed by pyruvate ferredoxin oxidoreductase alpha subunit: NJ7G_3606; pyruvate ferredoxin oxidoreductase beta subunit: NJ7G_3607; 2-oxoglutarate/2-oxoacid ferredoxin oxidoreductase subunit alpha: NJ7G_1208; 2-oxoglutarate/2-oxoacid ferredoxin oxidoreductase subunit beta: NJ7G_1209.
2. Pyruvate <=> Phosphoenolpyruvate. ATP + Pyruvate + H2O <=> AMP + Phosphoenolpyruvate + Orthophosphate (R00199, EC 2.7.9.2). Catalysed by pyruvate, water dikinase: NJ7G_3779.
3. Phosphoenolpyruvate <=> Oxaloacetate. Reaction R00345 (NJ7G_1274), as in step 1 of module M00168.
4. Oxaloacetate <=> (S)-Malate. Reaction R00342 (NJ7G_0417), as in step 2 of module M00168.
5. (S)-Malate <=> Fumarate. (S)-Malate <=> Fumarate + H2O (R01082, EC 4.2.1.2). Catalysed by fumarate hydratase, class II: NJ7G_2994.
6. Fumarate <=> Succinate. Quinone + Succinate <=> Hydroquinone + Fumarate (R02164, EC 1.3.5.1). Catalysed by succinate dehydrogenase flavoprotein subunit: NJ7G_3493, NJ7G_3507; succinate dehydrogenase iron-sulfur subunit: NJ7G_3506; succinate dehydrogenase cytochrome b subunit: NJ7G_3504; succinate dehydrogenase membrane anchor subunit: NJ7G_3505.
7. Succinate <=> Succinyl-CoA. ATP + Succinate + CoA <=> ADP + Orthophosphate + Succinyl-CoA (R00405, EC 6.2.1.5). Catalysed by succinyl-CoA synthetase alpha subunit: NJ7G_0822; succinyl-CoA synthetase beta subunit: NJ7G_0823.
8. Succinyl-CoA <=> 2-Oxoglutarate. 2 Reduced ferredoxin + Succinyl-CoA + CO2 + 2 H+ <=> 2 Oxidized ferredoxin + 2-Oxoglutarate + CoA (R01197, EC 1.2.7.11, 1.2.7.3). Catalysed by 2-oxoglutarate/2-oxoacid ferredoxin oxidoreductase subunit alpha: NJ7G_1208; 2-oxoglutarate/2-oxoacid ferredoxin oxidoreductase subunit beta: NJ7G_1209.
9. 2-Oxoglutarate <=> Isocitrate. Isocitrate + NADP+ <=> 2-Oxoglutarate + CO2 + NADPH + H+ (R00267, EC 1.1.1.42). Catalysed by isocitrate dehydrogenase: NJ7G_4208.
10. Isocitrate <=> cis-Aconitate. Reaction R01900 (NJ7G_2552), as in step 3 of module M00740.
11. cis-Aconitate <=> Citrate. Reaction R01325 (NJ7G_2552), as in step 2 of module M00740.
12. Citrate <=> (3S)-Citryl-CoA. Reaction R01322.
13. (3S)-Citryl-CoA <=> Oxaloacetate + Acetyl-CoA. Reaction R00354.

Dicarboxylate-hydroxybutyrate cycle (module M00374, partly present):
1. Acetyl-CoA <=> Pyruvate. Reaction R01196 (NJ7G_3606, NJ7G_3607, NJ7G_1208, NJ7G_1209), as in step 1 of module M00173.
2. Pyruvate <=> Phosphoenolpyruvate. Reaction R00199 (NJ7G_3779), as in step 2 of module M00173.
3. Phosphoenolpyruvate <=> Oxaloacetate. Reaction R00345 (NJ7G_1274), as in step 1 of module M00168.
4. Oxaloacetate <=> (S)-Malate. Reaction R00342 (NJ7G_0417), as in step 2 of module M00168.
5. (S)-Malate <=> Fumarate. Reaction R01082 (NJ7G_2994), as in step 5 of module M00173.
6. Fumarate <=> Succinate. Reaction R02164 (NJ7G_3493, NJ7G_3507, NJ7G_3506, NJ7G_3504, NJ7G_3505), as in step 6 of module M00173.
7. Succinate <=> Succinyl-CoA. Reaction R00405 (NJ7G_0822, NJ7G_0823), as in step 7 of module M00173.
8. Succinyl-CoA <=> Succinate semialdehyde. Reaction R09280.
9. Succinate semialdehyde <=> 4-Hydroxybutanoic acid. Reaction R09281.
10. 4-Hydroxybutanoic acid <=> 4-Hydroxybutyryl-CoA. Reaction R09279.
11. 4-Hydroxybutyryl-CoA <=> Crotonoyl-CoA. Reaction R10782.
12. Crotonoyl-CoA <=> (S)-3-Hydroxybutanoyl-CoA. (S)-3-Hydroxybutanoyl-CoA <=> Crotonoyl-CoA + H2O (R03026, EC 4.2.1.17). Catalysed by enoyl-CoA hydratase / 3-hydroxyacyl-CoA dehydrogenase: NJ7G_2020, NJ7G_3489.
13. (S)-3-Hydroxybutanoyl-CoA <=> Acetoacetyl-CoA. (S)-3-Hydroxybutanoyl-CoA + NAD+ <=> Acetoacetyl-CoA + NADH + H+ (R01975, EC 1.1.1.35). Catalysed by enoyl-CoA hydratase / 3-hydroxyacyl-CoA dehydrogenase: NJ7G_2020, NJ7G_3489.
14. Acetoacetyl-CoA <=> Acetyl-CoA. 2 Acetyl-CoA <=> CoA + Acetoacetyl-CoA (R00238, EC 2.3.1.16, 2.3.1.9). Catalysed by acetyl-CoA C-acetyltransferase: NJ7G_0784, NJ7G_2315, NJ7G_3393, NJ7G_3395, NJ7G_3667; acetyl-CoA acyltransferase: NJ7G_0114, NJ7G_0174.

Reductive pentose phosphate cycle (Calvin cycle) (module M00165, partly present):
1. CO2 + D-Ribulose 1,5-bisphosphate <=> 3-Phospho-D-glycerate. D-Ribulose 1,5-bisphosphate + CO2 + H2O <=> 2 3-Phospho-D-glycerate (R00024, EC 4.1.1.39). Catalysed by ribulose-bisphosphate carboxylase large chain: NJ7G_0819.
2. 3-Phospho-D-glycerate <=> 3-Phospho-D-glyceroyl phosphate. Reaction R01512 (NJ7G_3307), as in step 5 of module M00308.
3. 3-Phospho-D-glyceroyl phosphate <=> D-Glyceraldehyde 3-phosphate. Reaction R01061 (NJ7G_0220), as in step 4 of module M00308. Alternatively: Reaction R01063 (NJ7G_0220), as in step 4 of module M00308.
4. D-Glyceraldehyde 3-phosphate <=> Glycerone phosphate (R01015, EC 5.3.1.1). Catalysed by triosephosphate isomerase (TIM): NJ7G_0774.
5. D-Glyceraldehyde 3-phosphate + Glycerone phosphate <=> D-Fructose 1,6-bisphosphate. D-Fructose 1,6-bisphosphate <=> Glycerone phosphate + D-Glyceraldehyde 3-phosphate (R01068, EC 4.1.2.13). Catalysed by fructose-bisphosphate aldolase, class I: NJ7G_3648; fructose-bisphosphate aldolase / 2-amino-3,7-dideoxy-D-threo-hept-6-ulosonate synthase: NJ7G_4134.
6. D-Fructose 1,6-bisphosphate <=> D-Fructose 6-phosphate. D-Fructose 1,6-bisphosphate + H2O <=> D-Fructose 6-phosphate + Orthophosphate (R00762, EC 3.1.3.11). Catalysed by fructose-1,6-bisphosphatase I: NJ7G_3647.
7. D-Fructose 6-phosphate + D-Glyceraldehyde 3-phosphate <=> D-Erythrose 4-phosphate + D-Xylulose 5-phosphate. Reaction R01067.
8. D-Erythrose 4-phosphate + Glycerone phosphate <=> Sedoheptulose 1,7-bisphosphate. Sedoheptulose 1,7-bisphosphate <=> Glycerone phosphate + D-Erythrose 4-phosphate (R01829, EC 4.1.2.13). Catalysed by fructose-bisphosphate aldolase, class I: NJ7G_3648.
9. From the product of step 7: D-Erythrose 4-phosphate + D-Fructose 6-phosphate <=> Sedoheptulose 7-phosphate + D-Glyceraldehyde 3-phosphate. Reaction R08575.
10. From the product of step 8: Sedoheptulose 1,7-bisphosphate <=> Sedoheptulose 7-phosphate. Reaction R01845.
11. Sedoheptulose 7-phosphate + D-Glyceraldehyde 3-phosphate <=> D-Ribose 5-phosphate + D-Xylulose 5-phosphate. Reaction R01641.
12. D-Ribose 5-phosphate <=> D-Ribulose 5-phosphate (R01056, EC 5.3.1.6). Catalysed by ribose 5-phosphate isomerase A: NJ7G_0438.
13. From the product of step 11: D-Xylulose 5-phosphate <=> D-Ribulose 5-phosphate. Reaction R01529.
14. D-Ribulose 5-phosphate <=> D-Ribulose 1,5-bisphosphate. Reaction R01523.

Formaldehyde assimilation, serine pathway (module M00346, partly present):
1. Glycine <=> L-Serine. 5,10-Methylenetetrahydrofolate + Glycine + H2O <=> Tetrahydrofolate + L-Serine (R00945, EC 2.1.2.1). Catalysed by glycine hydroxymethyltransferase: NJ7G_3408.
2. L-Serine <=> Hydroxypyruvate. L-Serine + Glyoxylate <=> Hydroxypyruvate + Glycine (R00588, EC 2.6.1.45). Catalysed by alanine-glyoxylate transaminase / serine-glyoxylate transaminase / serine-pyruvate transaminase: NJ7G_2948.
3. Hydroxypyruvate <=> D-Glycerate. Reaction R01388.
4. D-Glycerate <=> 2-Phospho-D-glycerate. D-Glycerate + ATP <=> 2-Phospho-D-glycerate + ADP (R08572, EC 2.7.1.165). Catalysed by glycerate 2-kinase: NJ7G_4038.
5. 2-Phospho-D-glycerate <=> Phosphoenolpyruvate. 2-Phospho-D-glycerate <=> Phosphoenolpyruvate + H2O (R00658, EC 4.2.1.11). Catalysed by enolase 1/2/3: NJ7G_1100.
6. Phosphoenolpyruvate <=> Oxaloacetate. Reaction R00345 (NJ7G_1274), as in step 1 of module M00168.
7. Oxaloacetate <=> (S)-Malate. Reaction R00342 (NJ7G_0417), as in step 2 of module M00168.
8. (S)-Malate <=> L-Malyl-CoA. Reaction R01256.
9. L-Malyl-CoA <=> Glyoxylate. Reaction R00473.
10. Glyoxylate <=> Glycine. Reaction R00588 (NJ7G_2948), as in step 2 of module M00346.

Non-phosphorylative Entner-Doudoroff pathway, gluconate/galactonate => glycerate (module M00309, partly present):
1. D-Gluconic acid <=> 2-Dehydro-3-deoxy-D-gluconate. Reaction R01538 (NJ7G_1251), as in step 1 of module M00308.
2. 2-Dehydro-3-deoxy-D-gluconate <=> D-Glyceraldehyde + Pyruvate. Reaction R08570.
3. New starting compound: D-Galactonate <=> 2-Dehydro-3-deoxy-D-galactonate. D-Galactonate <=> 2-Dehydro-3-deoxy-D-galactonate + H2O (R03033, EC 4.2.1.140, 4.2.1.6). Catalysed by galactonate dehydratase: NJ7G_2709; gluconate/galactonate dehydratase: NJ7G_1251.
4. 2-Dehydro-3-deoxy-D-galactonate <=> D-Glyceraldehyde + Pyruvate. Reaction R10616.
5. D-Glyceraldehyde <=> D-Glycerate. D-Glyceraldehyde + H2O + Oxidized ferredoxin <=> D-Glycerate + H+ + Reduced ferredoxin (R08571, EC 1.2.7.5). Catalysed by aldehyde:ferredoxin oxidoreductase: NJ7G_3998.

Ectoine biosynthesis, aspartate => ectoine (module M00033, partly present):
1. L-Aspartate <=> 4-Phospho-L-aspartate. ATP + L-Aspartate <=> ADP + 4-Phospho-L-aspartate (R00480, EC 2.7.2.4). Catalysed by aspartate kinase: NJ7G_0474.
2. 4-Phospho-L-aspartate <=> L-Aspartate 4-semialdehyde. L-Aspartate 4-semialdehyde + Orthophosphate + NADP+ <=> 4-Phospho-L-aspartate + NADPH + H+ (R02291, EC 1.2.1.11). Catalysed by aspartate-semialdehyde dehydrogenase: NJ7G_0760.
3. L-Aspartate 4-semialdehyde <=> L-2,4-Diaminobutanoate. L-Glutamate + L-Aspartate 4-semialdehyde <=> 2-Oxoglutarate + L-2,4-Diaminobutanoate (R06977, EC 2.6.1.76). Catalysed by diaminobutyrate-2-oxoglutarate transaminase: NJ7G_0332.
4. L-2,4-Diaminobutanoate <=> N(gamma)-Acetyldiaminobutyrate. Reaction R06978.
5. N(gamma)-Acetyldiaminobutyrate <=> Ectoine. Reaction R06979.

Pentose phosphate pathway, oxidative phase, glucose-6P => ribulose-5P (module M00006, partly present):
1. beta-D-Glucose 6-phosphate <=> D-Glucono-1,5-lactone 6-phosphate. beta-D-Glucose 6-phosphate + NAD+ <=> D-Glucono-1,5-lactone 6-phosphate + NADH + H+ (R10907, EC 1.1.1.388). Catalysed by NAD+ dependent glucose-6-phosphate dehydrogenase: NJ7G_4277.
2. D-Glucono-1,5-lactone 6-phosphate <=> 6-Phospho-D-gluconate. Reaction R02035.
3. 6-Phospho-D-gluconate <=> D-Ribulose 5-phosphate. 6-Phospho-D-gluconate + NADP+ <=> D-Ribulose 5-phosphate + CO2 + NADPH + H+ (R01528, EC 1.1.1.44). Catalysed by 6-phosphogluconate dehydrogenase: NJ7G_2557. Alternatively: 6-Phospho-D-gluconate + NAD+ <=> D-Ribulose 5-phosphate + CO2 + NADH + H+ (R10221, EC 1.1.1.343). Catalysed by 6-phosphogluconate dehydrogenase: NJ7G_2557.

Further reactions:
* Acetyl-CoA <=> Malonyl-CoA. ATP + Acetyl-CoA + HCO3- <=> ADP + Orthophosphate + Malonyl-CoA (R00742, EC 6.4.1.2). Catalysed by acetyl-CoA/propionyl-CoA/long-chain acyl-CoA carboxylase, biotin carboxylase, biotin carboxyl carrier protein: NJ7G_1891, NJ7G_3376; acetyl-CoA/propionyl-CoA carboxylase carboxyl transferase subunit: NJ7G_3373; acetyl-CoA/propionyl-CoA carboxylase, PccX subunit: NJ7G_3374.
* Propanoyl-CoA <=> (S)-Methylmalonyl-CoA. ATP + Propanoyl-CoA + HCO3- <=> ADP + Orthophosphate + (S)-Methylmalonyl-CoA (R01859, EC 6.4.1.3). Catalysed by acetyl-CoA/propionyl-CoA/long-chain acyl-CoA carboxylase, biotin carboxylase, biotin carboxyl carrier protein: NJ7G_1891, NJ7G_3376; acetyl-CoA/propionyl-CoA carboxylase carboxyl transferase subunit: NJ7G_3373; acetyl-CoA/propionyl-CoA carboxylase, PccX subunit: NJ7G_3374.
* (S)-Methylmalonyl-CoA <=> (R)-Methylmalonyl-CoA. (R)-Methylmalonyl-CoA <=> (S)-Methylmalonyl-CoA (R02765, EC 5.1.99.1). Catalysed by methylmalonyl-CoA/ethylmalonyl-CoA epimerase: NJ7G_1205.
* (R)-Methylmalonyl-CoA <=> Succinyl-CoA (R00833, EC 5.4.99.2). Catalysed by methylmalonyl-CoA mutase, N-terminal domain: NJ7G_1202, NJ7G_1906; methylmalonyl-CoA mutase, C-terminal domain: NJ7G_3672.
* (R)-3-Hydroxybutanoyl-CoA <=> Crotonoyl-CoA. (R)-3-Hydroxybutanoyl-CoA <=> Crotonoyl-CoA + H2O (R03027, EC 4.2.1.55). Catalysed by 3-hydroxybutyryl-CoA dehydratase: NJ7G_1486, NJ7G_3586.
* (2S)-Ethylmalonyl-CoA <=> (2R)-Ethylmalonyl-CoA (R09979, EC 5.1.99.1). Catalysed by methylmalonyl-CoA/ethylmalonyl-CoA epimerase: NJ7G_1205.
* Glutaryl-CoA <=> Crotonoyl-CoA. Glutaryl-CoA + Electron-transferring flavoprotein <=> Crotonoyl-CoA + Reduced electron-transferring flavoprotein + CO2 (R02488, EC 1.3.8.6). Catalysed by glutaryl-CoA dehydrogenase: NJ7G_0107.
* D-Fructose 6-phosphate <=> alpha-D-Glucose 6-phosphate. alpha-D-Glucose 6-phosphate <=> D-Fructose 6-phosphate (R13199, EC 5.3.1.9). Catalysed by glucose-6-phosphate isomerase: NJ7G_2732.
* alpha-D-Glucose 6-phosphate <=> beta-D-Glucose 6-phosphate (R02739, EC 5.3.1.9). Catalysed by glucose-6-phosphate isomerase: NJ7G_2732.
* Phenylacetic acid <=> Phenylacetyl-CoA. ATP + Phenylacetic acid + CoA <=> AMP + Diphosphate + Phenylacetyl-CoA (R02539, EC 6.2.1.30). Catalysed by phenylacetate-CoA ligase: NJ7G_1908.
* Phenylacetyl-CoA <=> 2-(1,2-Epoxy-1,2-dihydrophenyl)acetyl-CoA. Phenylacetyl-CoA + Oxygen + NADPH + H+ <=> 2-(1,2-Epoxy-1,2-dihydrophenyl)acetyl-CoA + H2O + NADP+ (R09838, EC 1.14.13.149). Catalysed by ring-1,2-phenylacetyl-CoA epoxidase subunit PaaA: NJ7G_1914; ring-1,2-phenylacetyl-CoA epoxidase subunit PaaB: NJ7G_1915; ring-1,2-phenylacetyl-CoA epoxidase subunit PaaC: NJ7G_1916.
* 2-(1,2-Epoxy-1,2-dihydrophenyl)acetyl-CoA <=> 2-Oxepin-2(3H)-ylideneacetyl-CoA (R09837, EC 5.3.3.18). Catalysed by 2-(1,2-epoxy-1,2-dihydrophenyl)acetyl-CoA isomerase: NJ7G_1899.
* 3-Oxo-5,6-dehydrosuberyl-CoA <=> 5-Carboxy-2-pentenoyl-CoA. 3-Oxo-5,6-dehydrosuberyl-CoA + CoA <=> 5-Carboxy-2-pentenoyl-CoA + Acetyl-CoA (R09839, EC 2.3.1.223). Catalysed by 2-(1,2-epoxy-1,2-dihydrophenyl)acetyl-CoA isomerase: NJ7G_1899.
* (3S)-3-Hydroxyadipyl-CoA <=> 3-Oxoadipyl-CoA. (3S)-3-Hydroxyadipyl-CoA + NAD+ <=> 3-Oxoadipyl-CoA + NADH + H+ (R06941, EC 1.1.1.157). Catalysed by 3-hydroxybutyryl-CoA dehydrogenase: NJ7G_0116, NJ7G_1902.
* 3-Oxoadipyl-CoA <=> Succinyl-CoA. Succinyl-CoA + Acetyl-CoA <=> CoA + 3-Oxoadipyl-CoA (R00829, EC 2.3.1.16). Catalysed by acetyl-CoA acyltransferase: NJ7G_0114, NJ7G_0174.
* 5-Formyl-5,6,7,8-tetrahydromethanopterin <=> 5,10-Methenyltetrahydromethanopterin. 5,10-Methenyltetrahydromethanopterin + H2O <=> 5-Formyl-5,6,7,8-tetrahydromethanopterin + H+ (R03464, EC 3.5.4.27). Catalysed by methenyltetrahydromethanopterin cyclohydrolase: NJ7G_2078.
* 5,10-Methylenetetrahydromethanopterin <=> 5-Methyl-5,6,7,8-tetrahydromethanopterin. 5,10-Methylenetetrahydromethanopterin + Reduced coenzyme F420 <=> 5-Methyl-5,6,7,8-tetrahydromethanopterin + Coenzyme F420 (R04464, EC 1.5.98.2). Catalysed by 5,10-methylenetetrahydromethanopterin reductase: NJ7G_2905.
* Acetate <=> Acetyl-CoA. ATP + Acetate + CoA <=> AMP + Diphosphate + Acetyl-CoA (R00235, EC 6.2.1.1). Catalysed by acetyl-CoA synthetase: NJ7G_1887, NJ7G_1893, NJ7G_1904, NJ7G_2839, NJ7G_3547, NJ7G_3549, NJ7G_3794.
